Biosynthesis of secondary metabolites - Klebsiella pneumoniae Kp52.145 (part 2 of 3)
KEGG pathway kpnk01110
Organism: Klebsiella pneumoniae Kp52.145 (Prokaryotes > Bacteria > Enterobacteria > Klebsiella)
The steps and any description are KEGG's general ones. This genome's genes are matched to them by orthology.

## Aerobactin biosynthesis, lysine => aerobactin (module M00918, complete in this genome)
Step 2: N6-Hydroxy-L-lysine <=> N6-Acetyl-N6-hydroxy-L-lysine. Acetyl-CoA + N6-Hydroxy-L-lysine <=> CoA + N6-Acetyl-N6-hydroxy-L-lysine (R03168, EC 2.3.1.102). Catalysed by acetyl CoA:N6-hydroxylysine acetyl transferase: iucB (BN49_pII0067).
Step 3: N6-Acetyl-N6-hydroxy-L-lysine + Citrate <=> N2-Citryl-N6-acetyl-N6-hydroxy-L-lysine. Citrate + N6-Acetyl-N6-hydroxy-L-lysine + ATP <=> N2-Citryl-N6-acetyl-N6-hydroxy-L-lysine + AMP + Diphosphate (R10090, EC 6.3.2.38). Catalysed by N2-citryl-N6-acetyl-N6-hydroxylysine synthase: iucA (BN49_pII0068).
Step 4: N2-Citryl-N6-acetyl-N6-hydroxy-L-lysine <=> Aerobactin. N2-Citryl-N6-acetyl-N6-hydroxy-L-lysine + N6-Acetyl-N6-hydroxy-L-lysine + ATP <=> Aerobactin + AMP + Diphosphate (R10091, EC 6.3.2.39). Catalysed by aerobactin synthase: iucC (BN49_pII0066).

## Phenylalanine biosynthesis, chorismate => phenylpyruvate => phenylalanine (module M00024, complete in this genome)
Step 1: Chorismate <=> Prephenate (R01715, EC 5.4.99.5). Catalysed by chorismate mutase / prephenate dehydratase: pheA (BN49_1178); chorismate mutase / prephenate dehydrogenase: unnamed protein product (BN49_1176).
Step 2: Prephenate <=> Phenylpyruvate. Prephenate <=> Phenylpyruvate + H2O + CO2 (R01373, EC 4.2.1.51, 4.2.1.91). Catalysed by cyclohexadienyl dehydratase: unnamed protein product (BN49_1140); chorismate mutase / prephenate dehydratase: pheA.
Step 3: Phenylpyruvate <=> L-Phenylalanine. L-Phenylalanine + 2-Oxoglutarate <=> Phenylpyruvate + L-Glutamate (R00694, EC 2.6.1.1, 2.6.1.57, 2.6.1.9). Catalysed by aspartate aminotransferase: unnamed protein product (BN49_1243); aspartate aminotransferase: aspC (BN49_2054); histidinol-phosphate aminotransferase: hisC; aromatic-amino-acid transaminase: tyrB (BN49_4991).

## Cysteine biosynthesis, serine => cysteine (module M00021, complete in this genome)
Step 1: L-Serine <=> O-Acetyl-L-serine. L-Serine + Acetyl-CoA <=> O-Acetyl-L-serine + CoA (R00586, EC 2.3.1.30). Catalysed by serine O-acetyltransferase: cysE (BN49_0160).
Step 2: O-Acetyl-L-serine + Hydrogen sulfide <=> L-Cysteine. O-Acetyl-L-serine + Hydrogen sulfide <=> L-Cysteine + Acetate (R00897, EC 2.5.1.47). Catalysed by cysteine synthase: unnamed protein product (BN49_1383), cysK (BN49_3971).

## C10-C20 isoprenoid biosynthesis, bacteria (module M00364, complete in this genome)
Step 1: Dimethylallyl diphosphate + Isopentenyl diphosphate <=> Geranyl diphosphate. Dimethylallyl diphosphate + Isopentenyl diphosphate <=> Diphosphate + Geranyl diphosphate (R01658, EC 2.5.1.1). Catalysed by farnesyl diphosphate synthase: ispA (BN49_1347).
Step 2: Geranyl diphosphate + Isopentenyl diphosphate <=> trans,trans-Farnesyl diphosphate. Geranyl diphosphate + Isopentenyl diphosphate <=> Diphosphate + trans,trans-Farnesyl diphosphate (R02003, EC 2.5.1.10). Catalysed by farnesyl diphosphate synthase: ispA.
Step 3: trans,trans-Farnesyl diphosphate + Isopentenyl diphosphate <=> Geranylgeranyl diphosphate. Reaction R02061. No gene is listed for this step.

## Lysine biosynthesis, DAP aminotransferase pathway, aspartate => lysine (module M00527, partly present)
Step 1: L-Aspartate <=> 4-Phospho-L-aspartate. Reaction R00480 (lysC, thrA, metL), as in step 1 of module M00018.
Step 2: 4-Phospho-L-aspartate <=> L-Aspartate 4-semialdehyde. Reaction R02291 (asd, asd2), as in step 2 of module M00018.
Step 3: L-Aspartate 4-semialdehyde <=> (2S,4S)-4-Hydroxy-2,3,4,5-tetrahydrodipicolinate. L-Aspartate 4-semialdehyde + Pyruvate <=> (2S,4S)-4-Hydroxy-2,3,4,5-tetrahydrodipicolinate + H2O (R10147, EC 4.3.3.7). Catalysed by 4-hydroxy-tetrahydrodipicolinate synthase: unnamed protein product (BN49_2731), unnamed protein product (BN49_3514), dapA (BN49_4023).
Step 4: (2S,4S)-4-Hydroxy-2,3,4,5-tetrahydrodipicolinate <=> 2,3,4,5-Tetrahydrodipicolinate. 2,3,4,5-Tetrahydrodipicolinate + NAD+ + H2O <=> (2S,4S)-4-Hydroxy-2,3,4,5-tetrahydrodipicolinate + NADH + H+ (R04198, EC 1.17.1.8). Catalysed by 4-hydroxy-tetrahydrodipicolinate reductase: dapB (BN49_4301). Alternatively: 2,3,4,5-Tetrahydrodipicolinate + NADP+ + H2O <=> (2S,4S)-4-Hydroxy-2,3,4,5-tetrahydrodipicolinate + NADPH + H+ (R04199, EC 1.17.1.8). Catalysed by 4-hydroxy-tetrahydrodipicolinate reductase: dapB.
Step 5: 2,3,4,5-Tetrahydrodipicolinate <=> LL-2,6-Diaminoheptanedioate. Reaction R07613. No gene is listed for this step.
Step 6: LL-2,6-Diaminoheptanedioate <=> meso-2,6-Diaminoheptanedioate (R02735, EC 5.1.1.7). Catalysed by diaminopimelate epimerase: dapF (BN49_4555).
Step 7: meso-2,6-Diaminoheptanedioate <=> L-Lysine. meso-2,6-Diaminoheptanedioate <=> L-Lysine + CO2 (R00451, EC 4.1.1.20). Catalysed by diaminopimelate decarboxylase: lysA (BN49_0856).

## Ornithine-ammonia cycle (module M00978, partly present)
Step 1: Ammonia <=> L-Glutamine. ATP + L-Glutamate + Ammonia <=> ADP + Orthophosphate + L-Glutamine (R00253, EC 6.3.1.2). Catalysed by glutamine synthetase: glnA (BN49_4684).
Step 2: L-Glutamine <=> Carbamoyl phosphate. 2 ATP + L-Glutamine + HCO3- + H2O <=> 2 ADP + Orthophosphate + L-Glutamate + Carbamoyl phosphate (R00575, EC 6.3.5.5). Catalysed by carbamoyl-phosphate synthase large subunit: carB (BN49_4299); carbamoyl-phosphate synthase small subunit: carA (BN49_4300).
Step 3: Carbamoyl phosphate <=> L-Citrulline. Carbamoyl phosphate + L-Ornithine <=> Orthophosphate + L-Citrulline (R01398, EC 2.1.3.3). Catalysed by ornithine carbamoyltransferase: argI (BN49_4778).
Step 4: L-Citrulline <=> N-(L-Arginino)succinate. ATP + L-Citrulline + L-Aspartate <=> AMP + Diphosphate + N-(L-Arginino)succinate (R01954, EC 6.3.4.5). Catalysed by argininosuccinate synthase: argG (BN49_0538).
Step 5: N-(L-Arginino)succinate <=> L-Arginine. N-(L-Arginino)succinate <=> Fumarate + L-Arginine (R01086, EC 4.3.2.1). Catalysed by argininosuccinate lyase: arlY (BN49_4607).
Step 6: L-Arginine <=> CO2 + Ammonia. Reaction R13308. No gene is listed for this step.

## Trehalose biosynthesis, D-glucose-1P => trehalose (module M00565, partly present)
Step 1: D-Glucose 1-phosphate <=> ADP-glucose. ATP + D-Glucose 1-phosphate <=> Diphosphate + ADP-glucose (R00948, EC 2.7.7.27). Catalysed by glucose-1-phosphate adenylyltransferase: glgC (BN49_0320).
Step 2: ADP-glucose <=> Amylose. ADP-glucose + Amylose <=> ADP + Amylose (R02421, EC 2.4.1.21). Catalysed by starch synthase: glgA (BN49_0321).
Step 3: Amylose <=> Starch (R02110, EC 2.4.1.18). Catalysed by 1,4-alpha-glucan branching enzyme: glgB (BN49_0318).
Step 4: Starch <=> Maltodextrin. Reaction R11261. No gene is listed for this step.
Step 5: Maltodextrin <=> 1-alpha-D-[(1->4)-alpha-D-Glucosyl](n-1)-alpha-D-glucopyranoside. Reaction R01824. No gene is listed for this step.
Step 6: 1-alpha-D-[(1->4)-alpha-D-Glucosyl](n-1)-alpha-D-glucopyranoside <=> alpha,alpha-Trehalose. Reaction R11256. No gene is listed for this step.

## dTDP-L-Rha biosynthesis, Glc-1P => dTDP-L-Rha (module M00793, partly present)
Step 1: D-Glucose 1-phosphate <=> dTDP-glucose. dTTP + D-Glucose 1-phosphate <=> Diphosphate + dTDP-glucose (R02328, EC 2.7.7.24). Catalysed by glucose-1-phosphate thymidylyltransferase: rffH (BN49_4570).
Step 2: dTDP-glucose <=> dTDP-4-oxo-6-deoxy-D-glucose. dTDP-glucose <=> dTDP-4-oxo-6-deoxy-D-glucose + H2O (R06513, EC 4.2.1.46). Catalysed by dTDP-glucose 4,6-dehydratase: rffG (BN49_4571).
Step 3: dTDP-4-oxo-6-deoxy-D-glucose <=> dTDP-4-dehydro-beta-L-rhamnose. Reaction R06514. No gene is listed for this step.
Step 4: dTDP-4-dehydro-beta-L-rhamnose <=> dTDP-L-rhamnose. Reaction R02777. No gene is listed for this step.

## Further reactions
- 3-Oxo-OPC8-CoA <=> OPC6-CoA. OPC6-CoA + Acetyl-CoA <=> CoA + 3-Oxo-OPC8-CoA (R07891, EC 2.3.1.16). Catalysed by acetyl-CoA acyltransferase: paaJ2 (BN49_2649), fadI (BN49_3941), fadA (BN49_4500).
- 3-Oxo-OPC6-CoA <=> OPC4-CoA. OPC4-CoA + Acetyl-CoA <=> CoA + 3-Oxo-OPC6-CoA (R07895, EC 2.3.1.16). Catalysed by acetyl-CoA acyltransferase: paaJ2, fadI, fadA.
- 3-Oxo-OPC4-CoA <=> (+)-7-Isojasmonic acid CoA. (+)-7-Isojasmonic acid CoA + Acetyl-CoA <=> CoA + 3-Oxo-OPC4-CoA (R07899, EC 2.3.1.16). Catalysed by acetyl-CoA acyltransferase: paaJ2, fadI, fadA.
- Acetyl-CoA <=> Acetoacetyl-CoA. 2 Acetyl-CoA <=> CoA + Acetoacetyl-CoA (R00238, EC 2.3.1.16, 2.3.1.9). Catalysed by acetyl-CoA C-acetyltransferase: yqeF (BN49_0839), thlA (BN49_2803), atoB (BN49_3161); acetyl-CoA acyltransferase: paaJ2, fadI, fadA.
- trans-Anhydromevalonate 5-phosphate <=> Isopentenyl phosphate. trans-Anhydromevalonate 5-phosphate <=> Isopentenyl phosphate + CO2 (R12895, EC 4.1.1.126). Catalysed by flavin prenyltransferase: pad1, ubiX.
- 2-Phosphoglycolate <=> Glycolate. 2-Phosphoglycolate + H2O <=> Glycolate + Orthophosphate (R01334, EC 3.1.3.18). Catalysed by phosphoglycolate phosphatase: gph (BN49_0361).
- Hydrogen peroxide <=> Oxygen. 2 Hydrogen peroxide <=> Oxygen + 2 H2O (R00009, EC 1.11.1.6). Catalysed by catalase: katE (BN49_2372).
- Glyoxylate + L-Glutamate <=> 2-Oxoglutarate + Glycine. Glycine + 2-Oxoglutarate <=> Glyoxylate + L-Glutamate (R00372, EC 2.6.1.-). Catalysed by 2-aminoadipate transaminase: unnamed protein product (BN49_0689).
- Glycine <=> L-Serine. 5,10-Methylenetetrahydrofolate + Glycine + H2O <=> Tetrahydrofolate + L-Serine (R00945, EC 2.1.2.1). Catalysed by glycine hydroxymethyltransferase: glyA (BN49_4085).
- Hydroxypyruvate <=> D-Glycerate. D-Glycerate + NAD+ <=> Hydroxypyruvate + NADH + H+ (R01388, EC 1.1.1.81). Catalysed by glyoxylate/hydroxypyruvate/2-ketogluconate reductase: ghrB (BN49_0201); glyoxylate/hydroxypyruvate reductase: unnamed protein product (BN49_1143), ghrA (BN49_2143).
- Hydroxypyruvate <=> D-Glycerate. D-Glycerate + NADP+ <=> Hydroxypyruvate + NADPH + H+ (R01392, EC 1.1.1.79, 1.1.1.81). Catalysed by glyoxylate/hydroxypyruvate/2-ketogluconate reductase: ghrB; glyoxylate/hydroxypyruvate reductase: unnamed protein product, ghrA.
- Glycine <=> Ammonia. Glycine + Tetrahydrofolate + NAD+ <=> 5,10-Methylenetetrahydrofolate + Ammonia + CO2 + NADH + H+ (R01221, EC 1.4.1.27). Catalysed by glycine cleavage system P protein (glycine dehydrogenase): gcvP (BN49_0752); dihydrolipoyl dehydrogenase: lpd (BN49_1230), lpdA (BN49_4220); glycine cleavage system T protein (aminomethyltransferase): gcvT (BN49_0750); glycine cleavage system H protein: gcvH (BN49_0751).
- 3,4-Dihydroxy-L-phenylalanine <=> 4,5-seco-Dopa. 3,4-Dihydroxy-L-phenylalanine + Oxygen <=> 4,5-seco-Dopa (R08836, EC 1.13.11.-). Catalysed by 4,5-DOPA dioxygenase extradiol: BN49_0656.
- D-Fructose 6-phosphate <=> D-Mannose 6-phosphate. D-Mannose 6-phosphate <=> D-Fructose 6-phosphate (R00772, EC 5.3.1.8). Catalysed by mannose-6-phosphate isomerase: manA (BN49_2577).
- D-Mannose 6-phosphate <=> D-Mannose 1-phosphate (R01818, EC 5.4.2.8). Catalysed by phosphomannomutase: manB (BN49_3713).
- D-Mannose 1-phosphate <=> GDP-mannose. GTP + D-Mannose 1-phosphate <=> Diphosphate + GDP-mannose (R00885, EC 2.7.7.13). Catalysed by mannose-1-phosphate guanylyltransferase: manC (BN49_3714).
- Anthraniloyl-CoA <=> 2-Methylquinolin-4-ol. Anthraniloyl-CoA + 2 Malonyl-CoA <=> 2-Methylquinolin-4-ol + 3 CO2 + 3 CoA (R12049, EC 2.3.1.-). Catalysed by acyl carrier protein: acpP (BN49_2179).
- Indoleglycerol phosphate <=> Indole. Indoleglycerol phosphate <=> Indole + D-Glyceraldehyde 3-phosphate (R02340, EC 4.2.1.20). Catalysed by tryptophan synthase alpha chain: trpA; tryptophan synthase beta chain: trpB.
- L-Methionine <=> S-Adenosyl-L-methionine. Orthophosphate + Diphosphate + S-Adenosyl-L-methionine <=> ATP + L-Methionine + H2O (R00177, EC 2.5.1.6). Catalysed by S-adenosylmethionine synthetase: metK (BN49_0727).
- Prephenate <=> L-Arogenate. Oxaloacetate + L-Arogenate <=> L-Aspartate + Prephenate (R01731, EC 2.6.1.57). Catalysed by aromatic-amino-acid transaminase: tyrB.
- L-Arogenate <=> L-Phenylalanine. L-Arogenate <=> L-Phenylalanine + H2O + CO2 (R00691, EC 4.2.1.51, 4.2.1.91). Catalysed by cyclohexadienyl dehydratase: unnamed protein product; chorismate mutase / prephenate dehydratase: pheA.
- 3-Dehydroshikimate <=> 3,4-Dihydroxybenzoate. 3-Dehydroshikimate <=> 3,4-Dihydroxybenzoate + H2O (R01627, EC 4.2.1.118). Catalysed by 3-dehydroshikimate dehydratase: unnamed protein product (BN49_3235).
- L-Lysine <=> Cadaverine. L-Lysine <=> Cadaverine + CO2 (R00462, EC 4.1.1.18). Catalysed by lysine decarboxylase: unnamed protein product (BN49_1542), ldcC (BN49_4138).
- L-Glutamate + L-Cysteine => gamma-L-Glutamyl-L-cysteine. ATP + L-Glutamate + L-Cysteine <=> ADP + Orthophosphate + gamma-L-Glutamyl-L-cysteine (R00894, EC 6.3.2.2). Catalysed by glutamate---cysteine ligase: gshA (BN49_1104).
- trans,trans-Farnesyl diphosphate <=> di-trans,poly-cis-Undecaprenyl diphosphate. trans,trans-Farnesyl diphosphate + 8 Isopentenyl diphosphate <=> di-trans,poly-cis-Undecaprenyl diphosphate + 8 Diphosphate (R06447, EC 2.5.1.31). Catalysed by undecaprenyl diphosphate synthase: uppS (BN49_4150).
- trans,trans-Farnesyl diphosphate <=> all-trans-Octaprenyl diphosphate. trans,trans-Farnesyl diphosphate + 5 Isopentenyl diphosphate <=> all-trans-Octaprenyl diphosphate + 5 Diphosphate (R09248, EC 2.5.1.90). Catalysed by octaprenyl-diphosphate synthase: ispB (BN49_0523).
- Acyl-carrier protein + Malonyl-CoA <=> Malonyl-[acyl-carrier protein]. Malonyl-CoA + Acyl-carrier protein <=> CoA + Malonyl-[acyl-carrier protein] (R01626, EC 2.3.1.39). Catalysed by [acyl-carrier-protein] S-malonyltransferase: fabD (BN49_2177), clbG (BN49_3623).
- Acetyl-CoA <=> Malonyl-CoA. ATP + Acetyl-CoA + HCO3- <=> ADP + Orthophosphate + Malonyl-CoA (R00742, EC 6.4.1.2). Catalysed by acetyl-CoA carboxylase, biotin carboxylase subunit: accC1 (BN49_0455), accC2 (BN49_1236); acetyl-CoA carboxylase carboxyl transferase subunit alpha: accA (BN49_4139); acetyl-CoA carboxylase carboxyl transferase subunit beta: accD (BN49_3923); acetyl-CoA carboxylase biotin carboxyl carrier protein: accB (BN49_0456), unnamed protein product (BN49_1235), unnamed protein product (BN49_1245).
- Acetate <=> Acetyl-CoA. ATP + Acetate + CoA <=> AMP + Diphosphate + Acetyl-CoA (R00235, EC 6.2.1.1). Catalysed by acetyl-CoA synthetase: acs (BN49_4954).
- Propanoyl-CoA + Acetyl-CoA <=> 2-Methylacetoacetyl-CoA. Propanoyl-CoA + Acetyl-CoA <=> CoA + 2-Methylacetoacetyl-CoA (R00927, EC 2.3.1.16). Catalysed by acetyl-CoA acyltransferase: paaJ2, fadI, fadA.
- cis-beta-D-Glucosyl-2-hydroxycinnamate <=> cis-2-Hydroxycinnamate. cis-beta-D-Glucosyl-2-hydroxycinnamate + H2O <=> cis-2-Hydroxycinnamate + D-Glucose (R04998, EC 3.2.1.21). Catalysed by beta-glucosidase: unnamed protein product (BN49_3786).
- Acetaldehyde <=> Acetate. Acetaldehyde + NADP+ + H2O <=> Acetate + NADPH + H+ (R00711, EC 1.2.1.-). Catalysed by aldehyde dehydrogenase: unnamed protein product (BN49_1133).
- Malonyl-CoA <=> Dodecanoyl-[acyl-carrier protein]. Malonyl-CoA + Acetyl-CoA <=> Dodecanoyl-[acyl-carrier protein] (R11671). Catalysed by 3-oxoacyl-[acyl-carrier protein] reductase: unnamed protein product (BN49_1676), fabG (BN49_2178), fabG2 (BN49_2804), unnamed protein product (BN49_3128), unnamed protein product (BN49_3652); enoyl-[acyl-carrier protein] reductase I: fabI (BN49_2422); [acyl-carrier-protein] S-malonyltransferase: fabD, clbG.
- L-Aspartate <=> Oxaloacetate. L-Aspartate + 2-Oxoglutarate <=> Oxaloacetate + L-Glutamate (R00355, EC 2.6.1.1). Catalysed by aspartate aminotransferase: unnamed protein product; aspartate aminotransferase: aspC.
- Oxaloacetate <=> Phosphoenolpyruvate. ATP + Oxaloacetate <=> ADP + Phosphoenolpyruvate + CO2 (R00341, EC 4.1.1.49). Catalysed by phosphoenolpyruvate carboxykinase (ATP): pckA (BN49_0344), pckA2 (BN49_3386).
- Phosphoenolpyruvate + Glycerone <=> Pyruvate + Glycerone phosphate (R01012, EC 2.7.1.121). Catalysed by phosphoenolpyruvate---glycerone phosphotransferase subunit DhaK: dhaK2 (BN49_0612).
- Pyruvate <=> Phosphoenolpyruvate. ATP + Pyruvate + H2O <=> AMP + Phosphoenolpyruvate + Orthophosphate (R00199, EC 2.7.9.2). Catalysed by pyruvate, water dikinase: ppsA (BN49_3268).
- Pyruvate <=> Phosphoenolpyruvate. ATP + Pyruvate <=> ADP + Phosphoenolpyruvate (R00200, EC 2.7.1.40). Catalysed by pyruvate kinase: pykF (BN49_3238), pykA (BN49_3475).
- Pyruvate <=> Acetyl-CoA. Pyruvate + CoA + NAD+ <=> Acetyl-CoA + CO2 + NADH + H+ (R00209, EC 1.2.1.104). Catalysed by pyruvate dehydrogenase E1 component: aceE (BN49_4222); dihydrolipoyl dehydrogenase: lpd, lpdA; pyruvate dehydrogenase E2 component (dihydrolipoyllysine-residue acetyltransferase): unnamed protein product (BN49_1231), aceF (BN49_4221).
- Pyruvate <=> Acetyl-CoA. 2 Reduced ferredoxin + Acetyl-CoA + CO2 + 2 H+ <=> 2 Oxidized ferredoxin + Pyruvate + CoA (R01196, EC 1.2.7.1). Catalysed by pyruvate-ferredoxin/flavodoxin oxidoreductase: unnamed protein product (BN49_2506).
- 4-Coumarate <=> 4-Hydroxystyrene. 4-Coumarate <=> 4-Hydroxystyrene + CO2 (R02952, EC 4.1.1.102). Catalysed by flavin prenyltransferase: pad1, ubiX.
- Sinapyl alcohol <=> Syringyl lignin (R03919, EC 1.11.1.21). Catalysed by catalase-peroxidase: katG (BN49_2917).
- Dopamine <=> 3,4-Dihydroxyphenylacetaldehyde. Dopamine + H2O + Oxygen <=> 3,4-Dihydroxyphenylacetaldehyde + Ammonia + Hydrogen peroxide (R04300, EC 1.4.3.21). Catalysed by primary-amine oxidase: maoA (BN49_2528).
- L-Tyrosine <=> 3-(4-Hydroxyphenyl)pyruvate. L-Tyrosine + 2-Oxoglutarate <=> 3-(4-Hydroxyphenyl)pyruvate + L-Glutamate (R00734, EC 2.6.1.1, 2.6.1.57, 2.6.1.9). Catalysed by aspartate aminotransferase: unnamed protein product; aspartate aminotransferase: aspC; histidinol-phosphate aminotransferase: hisC; aromatic-amino-acid transaminase: tyrB.
- Coniferyl alcohol <=> Guaiacyl lignin (R02596, EC 1.11.1.21). Catalysed by catalase-peroxidase: katG.
- 4-Coumaryl alcohol <=> p-Hydroxyphenyl lignin (R04007, EC 1.11.1.21). Catalysed by catalase-peroxidase: katG.
- Dimethylallyl diphosphate <=> tRNA containing 6-isopentenyladenosine. Dimethylallyl diphosphate + tRNA adenine <=> Diphosphate + tRNA containing 6-isopentenyladenosine (R01122, EC 2.5.1.75). Catalysed by tRNA dimethylallyltransferase: miaA (BN49_4863).
- Dimethylallyl diphosphate <=> 1-Hydroxy-2-methyl-2-butenyl 4-diphosphate. Dimethylallyl diphosphate + 2 Oxidized ferredoxin + H2O <=> 1-Hydroxy-2-methyl-2-butenyl 4-diphosphate + 2 Reduced ferredoxin + 2 H+ (R08210, EC 1.17.7.4). Catalysed by 4-hydroxy-3-methylbut-2-en-1-yl diphosphate reductase: ispH.
- Menaquinone <=> Menaquinol. Menaquinone + H+ + NADH <=> Menaquinol + NAD+ (R02964, EC 1.6.5.2). Catalysed by NAD(P)H dehydrogenase (quinone): unnamed protein product (BN49_4436); NAD(P)H dehydrogenase (quinone): wrbA (BN49_2118); NAD(P)H dehydrogenase (quinone): unnamed protein product (BN49_4828).
- Isochorismate <=> (2S,3S)-2,3-Dihydro-2,3-dihydroxybenzoate. Isochorismate + H2O <=> (2S,3S)-2,3-Dihydro-2,3-dihydroxybenzoate + Pyruvate (R03037, EC 3.3.2.1). Catalysed by bifunctional isochorismate lyase / aryl carrier protein: entB (BN49_1669).
- (2S,3S)-2,3-Dihydro-2,3-dihydroxybenzoate <=> 2,3-Dihydroxybenzoate. (2S,3S)-2,3-Dihydro-2,3-dihydroxybenzoate + NAD+ <=> 2,3-Dihydroxybenzoate + NADH + H+ (R01505, EC 1.3.1.28). Catalysed by 2,3-dihydro-2,3-dihydroxybenzoate dehydrogenase: entA (BN49_1670).
- 2,3-Dihydroxybenzoate <=> Enterochelin. 6 ATP + 3 2,3-Dihydroxybenzoate + 3 L-Serine <=> Enterochelin + 6 AMP + 6 Diphosphate (R07644, EC 6.3.2.14). Catalysed by bifunctional isochorismate lyase / aryl carrier protein: entB; enterobactin synthetase component D / holo-[acyl-carrier protein] synthase: entD (BN49_1657), from; 2,3-dihydroxybenzoate---[aryl-carrier protein] ligase: entE (BN49_1668); L-serine---[L-seryl-carrier protein] ligase: entF (BN49_1661).
- Isochorismate <=> Salicylate. Isochorismate <=> Salicylate + Pyruvate (R06602, EC 4.2.99.21). Catalysed by salicylate synthetase: ybtS (BN49_3582).
- Phylloquinol <=> Phylloquinone. Phylloquinone + NADH + H+ <=> Phylloquinol + NAD+ (R03816, EC 1.6.5.2). Catalysed by NAD(P)H dehydrogenase (quinone): unnamed protein product; NAD(P)H dehydrogenase (quinone): wrbA; NAD(P)H dehydrogenase (quinone): unnamed protein product.
- (S)-2-Acetolactate <=> (R)-Acetoin. (S)-2-Acetolactate <=> (R)-Acetoin + CO2 (R02948, EC 4.1.1.5). Catalysed by acetolactate decarboxylase: budA (BN49_3166).
- Diacetyl <=> (S)-Acetoin. Diacetyl + NADH + H+ <=> (S)-Acetoin + NAD+ (R09078, EC 1.1.1.304). Catalysed by meso-butanediol dehydrogenase / (S,S)-butanediol dehydrogenase / diacetyl reductase: budC (BN49_3168).
- L-Valine <=> 3-Methyl-2-oxobutanoic acid. L-Valine + Pyruvate <=> 3-Methyl-2-oxobutanoic acid + L-Alanine (R01215, EC 2.6.1.66). Catalysed by valine--pyruvate aminotransferase: avtA (BN49_0174); alanine-synthesizing transaminase: unnamed protein product (BN49_3898).
- L-Histidine <=> Histamine. L-Histidine <=> Histamine + CO2 (R01167, EC 4.1.1.22). Catalysed by histidine decarboxylase: hdc (BN49_pI0079).
- 2-Oxoglutarate <=> Succinyl-CoA. 2-Oxoglutarate + CoA + NAD+ <=> Succinyl-CoA + CO2 + NADH + H+ (R08549, EC 1.2.1.105). Catalysed by 2-oxoglutarate dehydrogenase E1 component: sucA (BN49_1788); dihydrolipoyl dehydrogenase: lpd, lpdA; 2-oxoglutarate dehydrogenase E2 component (dihydrolipoamide succinyltransferase): sucB (BN49_1789).
- L-Glutamate <=> 2-Oxoglutarate. 2 L-Glutamate + NADP+ <=> L-Glutamine + 2-Oxoglutarate + NADPH + H+ (R00114, EC 1.4.1.13). Catalysed by glutamate synthase (NADPH) large chain: gltB (BN49_0496); glutamate synthase (NADPH) small chain: gltD (BN49_0495).
- L-Glutamate <=> L-Glutamyl 5-phosphate. ATP + L-Glutamate <=> ADP + L-Glutamyl 5-phosphate (R00239, EC 2.7.2.11). Catalysed by glutamate 5-kinase: proB (BN49_1252).
- L-Glutamate <=> N-Acetyl-L-glutamate. Acetyl-CoA + L-Glutamate <=> CoA + N-Acetyl-L-glutamate (R00259, EC 2.3.1.1). Catalysed by amino-acid N-acetyltransferase: argA (BN49_0882).
- N-Acetyl-L-glutamate <=> N-Acetyl-L-glutamate 5-phosphate. ATP + N-Acetyl-L-glutamate <=> ADP + N-Acetyl-L-glutamate 5-phosphate (R02649, EC 2.7.2.8). Catalysed by acetylglutamate kinase: argB (BN49_4608).
- L-Glutamate + L-Aspartate 4-semialdehyde <=> 2-Oxoglutarate + L-2,4-Diaminobutanoate (R06977, EC 2.6.1.76). Catalysed by diaminobutyrate-2-oxoglutarate transaminase: dat (BN49_2899).
- Links L-2,4-Diaminobutanoate and 1,3-Diaminopropane. L-2,4-Diaminobutanoate <=> 1,3-Diaminopropane + CO2 (R07650, EC 4.1.1.86). Catalysed by L-2,4-diaminobutyrate decarboxylase: ddc (BN49_2900).
- Uroporphyrinogen I <=> Coproporphyrinogen I. Uroporphyrinogen I <=> Coproporphyrinogen I + 4 CO2 (R04972, EC 4.1.1.37). Catalysed by uroporphyrinogen decarboxylase: hemE.
- Heme <=> Heme O. Heme + H2O + trans,trans-Farnesyl diphosphate <=> Heme O + Diphosphate (R07411, EC 2.5.1.141). Catalysed by heme o synthase: cyoE (BN49_1364).
- 3-Phospho-D-glycerate <=> 3-Phospho-D-glyceroyl phosphate. ATP + 3-Phospho-D-glycerate <=> ADP + 3-Phospho-D-glyceroyl phosphate (R01512, EC 2.7.2.3). Catalysed by phosphoglycerate kinase: pgk (BN49_0736).
- 3-Phospho-D-glycerate <=> 3-Phosphonooxypyruvate. 3-Phospho-D-glycerate + NAD+ <=> 3-Phosphonooxypyruvate + NADH + H+ (R01513, EC 1.1.1.95). Catalysed by D-3-phosphoglycerate dehydrogenase / 2-oxoglutarate reductase: serA (BN49_0743), unnamed protein product (BN49_1694), unnamed protein product (BN49_2730).
- L-Serine <=> Pyruvate. L-Serine <=> Pyruvate + Ammonia (R00220, EC 4.3.1.17, 4.3.1.19). Catalysed by L-serine dehydratase: sdaB (BN49_0974), unnamed protein product (BN49_3435); threonine dehydratase: tdcB (BN49_3396), ilvA (BN49_4588).
- L-Serine <=> O-Phospho-L-serine. O-Phospho-L-serine + H2O <=> L-Serine + Orthophosphate (R00582, EC 3.1.3.3). Catalysed by phosphoserine phosphatase: unnamed protein product (BN49_4353).
- O-Phospho-L-serine <=> 3-Phosphonooxypyruvate. O-Phospho-L-serine + 2-Oxoglutarate <=> 3-Phosphonooxypyruvate + L-Glutamate (R04173, EC 2.6.1.52). Catalysed by phosphoserine aminotransferase: serC (BN49_2034).
- L-Serine <=> L-Cysteine. L-Serine + Hydrogen sulfide <=> L-Cysteine + H2O (R00891, EC 4.2.1.22). Catalysed by cystathionine beta-synthase: unnamed protein product (BN49_0695).
- L-Serine <=> L-Cystathionine. L-Serine + L-Homocysteine <=> L-Cystathionine + H2O (R01290, EC 4.2.1.22). Catalysed by cystathionine beta-synthase: unnamed protein product.
- L-Cystathionine <=> L-Cysteine. L-Cystathionine + H2O <=> L-Cysteine + Ammonia + 2-Oxobutanoate (R01001, EC 4.4.1.1). Catalysed by cystathionine gamma-lyase: unnamed protein product (BN49_0694).
- L-Cystathionine <=> L-Homocysteine. L-Cystathionine + H2O <=> L-Homocysteine + Ammonia + Pyruvate (R01286, EC 4.4.1.13). Catalysed by cysteine-S-conjugate beta-lyase: metC (BN49_0680); cysteine-S-conjugate beta-lyase: malY (BN49_2573).
- L-Homocysteine <=> L-Methionine. 5-Methyltetrahydrofolate + L-Homocysteine <=> Tetrahydrofolate + L-Methionine (R00946, EC 2.1.1.13). Catalysed by 5-methyltetrahydrofolate--homocysteine methyltransferase: metH2 (BN49_5034).
- 2-(2'-Methylthio)ethylmalic acid <=> 3-(2'-Methylthio)ethylmalic acid (R08620, EC 4.2.1.170). Catalysed by 3-isopropylmalate/(R)-2-methylmalate dehydratase large subunit: leuC.
- 2-Oxo-5-methylthiopentanoic acid <=> Homomethionine. 2-Oxo-5-methylthiopentanoic acid + L-Amino acid <=> Homomethionine + 2-Oxo acid (R08622, EC 2.6.1.-). Catalysed by branched-chain amino acid aminotransferase: ilvE.
- L-Homocysteine <=> L-Methionine. 5-Methyltetrahydropteroyltri-L-glutamate + L-Homocysteine <=> Tetrahydropteroyltri-L-glutamate + L-Methionine (R04405, EC 2.1.1.14). Catalysed by 5-methyltetrahydropteroyltriglutamate--homocysteine methyltransferase: unnamed protein product (BN49_2714), unnamed protein product (BN49_3261), metE (BN49_4538).
- L-Homocysteine <=> L-Methionine. S-Methyl-L-methionine + L-Homocysteine <=> 2 L-Methionine (R11063, EC 2.1.1.10). Catalysed by homocysteine S-methyltransferase: mmuM (BN49_1283).
- D-Glycerate <=> 2-Phospho-D-glycerate. D-Glycerate + ATP <=> 2-Phospho-D-glycerate + ADP (R08572, EC 2.7.1.165). Catalysed by glycerate 2-kinase: garK (BN49_0568), unnamed protein product (BN49_0985), glxK (BN49_2799); glycerate 2-kinase: ttuD (BN49_2393).
- 2-Phospho-D-glycerate <=> Phosphoenolpyruvate. 2-Phospho-D-glycerate <=> Phosphoenolpyruvate + H2O (R00658, EC 4.2.1.11). Catalysed by enolase 1/2/3: eno (BN49_0991).
- 2-Phospho-D-glycerate <=> 3-Phospho-D-glycerate (R01518, EC 5.4.2.11, 5.4.2.12). Catalysed by 2,3-bisphosphoglycerate-dependent phosphoglycerate mutase: gpmA (BN49_1807); 2,3-bisphosphoglycerate-independent phosphoglycerate mutase: gpmI (BN49_0155); 2,3-bisphosphoglycerate-dependent phosphoglycerate mutase: gpmB (BN49_4346).
- Ammonia <=> L-Glutamine. L-Glutamine + H2O <=> L-Glutamate + Ammonia (R00256, EC 3.5.1.2, 6.3.5.5). Catalysed by glutaminase: glsA (BN49_2740); carbamoyl-phosphate synthase large subunit: carB; carbamoyl-phosphate synthase small subunit: carA.
- L-Proline <=> (S)-1-Pyrroline-5-carboxylate. L-Proline + NAD+ <=> (S)-1-Pyrroline-5-carboxylate + NADH + H+ (R01248, EC 1.5.1.2). Catalysed by pyrroline-5-carboxylate reductase: proC (BN49_1303).
- L-Proline <=> (S)-1-Pyrroline-5-carboxylate. L-Proline + NADP+ <=> (S)-1-Pyrroline-5-carboxylate + NADPH + H+ (R01251, EC 1.5.1.2). Catalysed by pyrroline-5-carboxylate reductase: proC.
- L-Proline <=> (S)-1-Pyrroline-5-carboxylate. L-Proline + Quinone <=> (S)-1-Pyrroline-5-carboxylate + Hydroquinone (R01253, EC 1.5.5.2). Catalysed by RHH-type transcriptional regulator, proline utilization regulon repressor / proline dehydrogenase / delta 1-pyrroline-5-carboxylate dehydrogenase: putA (BN49_2130).
- ATP + Glycerol <=> ADP + sn-Glycerol 3-phosphate (R00847, EC 2.7.1.30). Catalysed by glycerol kinase: glpK (BN49_0096), unnamed protein product (BN49_1653).
- Links Glycerol and Glycerone. Glycerol + NAD+ <=> Glycerone + NADH + H+ (R01034, EC 1.1.1.6). Catalysed by glycerol dehydrogenase: dhaD (BN49_0613), gldA (BN49_4615).
- ATP + Glycerone <=> ADP + Glycerone phosphate (R01011, EC 2.7.1.29). Catalysed by triose/dihydroxyacetone kinase / FAD-AMP lyase (cyclizing): dhaK1 (BN49_0609).
- Links Triacylglycerol and 1,2-Diacyl-sn-glycerol. Triacylglycerol + H2O <=> 1,2-Diacyl-sn-glycerol + Fatty acid (R02250, EC 3.1.1.3). Catalysed by triacylglycerol lipase: unnamed protein product (BN49_pI0006).
- Phosphatidate <=> CDP-diacylglycerol. CDP-diacylglycerol + H2O <=> CMP + Phosphatidate (R01797, EC 3.6.1.26). Catalysed by CDP-diacylglycerol pyrophosphatase: cdh (BN49_0100).
- CDP-diacylglycerol <=> Phosphatidylserine. CDP-diacylglycerol + L-Serine <=> CMP + Phosphatidylserine (R01800, EC 2.7.8.8). Catalysed by CDP-diacylglycerol---serine O-phosphatidyltransferase: pssA (BN49_4117).
- Phosphatidylserine <=> Phosphatidylethanolamine. Phosphatidylserine <=> Phosphatidylethanolamine + CO2 (R02055, EC 4.1.1.65). Catalysed by phosphatidylserine decarboxylase: psd (BN49_4873).
- Phosphatidate <=> CDP-diacylglycerol. CTP + Phosphatidate <=> Diphosphate + CDP-diacylglycerol (R01799, EC 2.7.7.41). Catalysed by phosphatidate cytidylyltransferase: cdsA (BN49_4149).
- Phosphatidate <=> 1-Acyl-sn-glycerol 3-phosphate. Phosphatidate + CoA <=> 1-Acyl-sn-glycerol 3-phosphate + Acyl-CoA (R02241, EC 2.3.1.51). Catalysed by 1-acyl-sn-glycerol-3-phosphate acyltransferase: plsC (BN49_0672).
- 1,2-Diacyl-sn-glycerol <=> Phosphatidate. ATP + 1,2-Diacyl-sn-glycerol <=> ADP + Phosphatidate (R02240, EC 2.7.1.107). Catalysed by diacylglycerol kinase (ATP): dgkA (BN49_5002).
- Phosphatidylcholine <=> (9Z,12Z,15Z)-Octadecatrienoic acid. Phosphatidylcholine + H2O <=> 1-Acyl-sn-glycero-3-phosphocholine + (9Z,12Z,15Z)-Octadecatrienoic acid (R07859, EC 3.1.1.4). Catalysed by phospholipase A1/A2: pldA (BN49_4547).
- Phosphatidylcholine <=> (9Z,12Z,15Z)-Octadecatrienoic acid. Phosphatidylcholine + H2O <=> 2-Acyl-sn-glycero-3-phosphocholine + (9Z,12Z,15Z)-Octadecatrienoic acid (R07860, EC 3.1.1.32). Catalysed by phospholipase A1/A2: pldA.
- ADP <=> ATP. ATP + NDP <=> ADP + Nucleoside triphosphate (R00331, EC 2.7.4.6). Catalysed by nucleoside-diphosphate kinase: ndk (BN49_4057).
- L-Glutamate 5-semialdehyde <=> L-Glutamyl 5-phosphate. L-Glutamate 5-semialdehyde + Orthophosphate + NADP+ <=> L-Glutamyl 5-phosphate + NADPH + H+ (R03313, EC 1.2.1.41). Catalysed by glutamate-5-semialdehyde dehydrogenase: proA (BN49_1251).
- N-Acetyl-L-glutamate 5-semialdehyde <=> N-Acetyl-L-glutamate 5-phosphate. N-Acetyl-L-glutamate 5-semialdehyde + Orthophosphate + NADP+ <=> N-Acetyl-L-glutamate 5-phosphate + NADPH + H+ (R03443, EC 1.2.1.38). Catalysed by N-acetyl-gamma-glutamyl-phosphate reductase: argC (BN49_4609).
- L-Ornithine <=> Putrescine. L-Ornithine <=> Putrescine + CO2 (R00670, EC 4.1.1.17). Catalysed by ornithine decarboxylase: speC (BN49_0702).
- N-Methylputrescine <=> 1-Methylpyrrolinium. N-Methylputrescine + Oxygen + H+ <=> 1-Methylpyrrolinium + Hydrogen peroxide + Ammonia (R04027, EC 1.4.3.21). Catalysed by primary-amine oxidase: maoA.
